A KEGG organism pathway
Organism: Staphylococcus epidermidis ATCC 12228 (Prokaryotes > Bacteria > Bacilli > Staphylococcus)
Projected from a reference pathway through KEGG orthologs, so not all of it need apply to this organism.

Genes:
- SE_1318: single-strand DNA-specific exonuclease [K07462; EC 3.1.-.-]
- SE_1695: single strand DNA binding protein [K03111]
- SE_2371: single-strand DNA-binding protein of phage phi PVL [K03111]
- SE_0003: DNA repair and genetic recombination protein [K03629]
- SE_1253: DNA repair protein RecO [K03584]
- SE_2305: recombination protein [K06187]
- SE_0963: RecA protein [K03553]
- SE_1367: DNA polymerase I [K02335; EC 2.7.7.7]
- SE_1325: holliday junction DNA helicase [K03550]
- SE_1324: holliday junction DNA helicase [K03551; EC 5.6.2.4]
- SE_0902: ATP-dependent DNA helicase [K03655; EC 5.6.2.4]
- SE_1302: deoxyribonuclease [K03581; EC 3.1.11.5]
- SE_1378: DNA polymerase III alpha chain [K02337; EC 2.7.7.7]
- SE_0940: DNA polymerase III, alpha chain PolC-type [K03763; EC 2.7.7.7]
- SE_0002: DNA polymerase III beta subunit [K02338; EC 2.7.7.7]
- SE_2307: DNA polymerase III gamma and tau subunits [K02343; EC 2.7.7.7]
- SE_1273: conserved hypothetical protein [K02340; EC 2.7.7.7]
- SE_2299: DNA polymerase III delta' subunit [K02341; EC 2.7.7.7]
- SE_1579: DNA polymerase III, alpha chain PolC-type [K02342; EC 2.7.7.7]
- SE_0888: PriA, primosomal protein [K04066; EC 5.6.2.4]

Name of this pathway: Homologous recombination - Staphylococcus epidermidis ATCC 12228
KEGG pathway sep03440
Class: Genetic Information Processing > Replication and repair

Homologous recombination (HR) is essential for the accurate repair of DNA double-strand breaks (DSBs), potentially lethal lesions. HR takes place in the late S-G2 phase of the cell cycle and involves the generation of a single-stranded region of DNA, followed by strand invasion, formation of a Holliday junction, DNA synthesis using the intact strand as a template, branch migration and resolution. It is investigated that RecA/Rad51 family proteins play a central role. The breast cancer susceptibility protein Brca2 and the RecQ helicase BLM (Bloom syndrome mutated) are tumor suppressors that maintain genome integrity, at least in part, through HR.
